Pathway: Alanine, aspartate and glutamate metabolism - Candidatus Carsonella ruddii (Anomoneura mori)
KEGG pathway crud00250
Organism: Candidatus Carsonella ruddii (Anomoneura mori) (Prokaryotes > Bacteria > other Gammaproteobacteria > Carsonella)
Genes are placed on KEGG's reference pathway by orthology. The organism may not use every step.
Only part of this genome's gene assignments is listed here.
Class: Metabolism > Amino acid metabolism

Reactions:
- L-Glutamine => Ammonia + L-Glutamate. L-Glutamine + H2O <=> L-Glutamate + Ammonia (R00256, EC 6.3.5.5). Catalysed by carbamoyl-phosphate synthase large subunit: carB (CRAmo_0790).
- L-Glutamine => Carbamoyl phosphate. 2 ATP + L-Glutamine + HCO3- + H2O <=> 2 ADP + Orthophosphate + L-Glutamate + Carbamoyl phosphate (R00575, EC 6.3.5.5). Catalysed by carbamoyl-phosphate synthase large subunit: carB.
- (S)-1-Pyrroline-5-carboxylate <=> L-Glutamate. (S)-1-Pyrroline-5-carboxylate + NAD+ + 2 H2O <=> L-Glutamate + NADH + H+ (R00707, EC 1.2.1.88). Catalysed by RHH-type transcriptional regulator, proline utilization regulon repressor / proline dehydrogenase / delta 1-pyrroline-5-carboxylate dehydrogenase: putA (CRAmo_0890).
- (S)-1-Pyrroline-5-carboxylate <=> L-Glutamate. (S)-1-Pyrroline-5-carboxylate + NADP+ + 2 H2O <=> L-Glutamate + NADPH + H+ (R00708, EC 1.2.1.88). Catalysed by RHH-type transcriptional regulator, proline utilization regulon repressor / proline dehydrogenase / delta 1-pyrroline-5-carboxylate dehydrogenase: putA.
- L-Aspartate => N6-(1,2-Dicarboxyethyl)-AMP. GTP + IMP + L-Aspartate <=> GDP + Orthophosphate + N6-(1,2-Dicarboxyethyl)-AMP (R01135, EC 6.3.4.4). Catalysed by adenylosuccinate synthase: CRAmo_0340.
- L-Aspartate => N-(L-Arginino)succinate. ATP + L-Citrulline + L-Aspartate <=> AMP + Diphosphate + N-(L-Arginino)succinate (R01954, EC 6.3.4.5). Catalysed by argininosuccinate synthase: CRAmo_1170.
- N-(L-Arginino)succinate => Fumarate. N-(L-Arginino)succinate <=> Fumarate + L-Arginine (R01086, EC 4.3.2.1). Catalysed by argininosuccinate lyase: argH (CRAmo_1850).
